A KEGG organism pathway
Organism: Alcanivorax sp. NBRC 101098 (Prokaryotes > Bacteria > other Gammaproteobacteria > Alcanivorax) (part 3 of 7)
Genes are placed on KEGG's reference pathway by orthology. The organism may not use every step.

Reaction sequence 19:
(4) 1-(2-Carboxyphenylamino)-1-deoxy-D-ribulose 5-phosphate <=> Indoleglycerol phosphate. 1-(2-Carboxyphenylamino)-1-deoxy-D-ribulose 5-phosphate <=> Indoleglycerol phosphate + CO2 + H2O (R03508, EC 4.1.1.48). Catalysed by indole-3-glycerol phosphate synthase: AS19_20880.
(5) Indoleglycerol phosphate <=> L-Tryptophan. L-Serine + Indoleglycerol phosphate <=> L-Tryptophan + D-Glyceraldehyde 3-phosphate + H2O (R02722, EC 4.2.1.20). Catalysed by tryptophan synthase alpha chain: AS19_15090; tryptophan synthase beta chain: AS19_15100.

Reaction sequence 20:
(1) Acetyl-CoA + Oxaloacetate <=> Citrate. Reaction R00351 (AS19_15520, AS19_14800), as in step 1 of reaction sequence 3.
(2) Citrate <=> cis-Aconitate. Reaction R01325 (AS19_12730, AS19_07130), as in step 2 of reaction sequence 3.
(3) cis-Aconitate <=> Isocitrate. Reaction R01900 (AS19_12730, AS19_07130), as in step 2 of reaction sequence 3.
(4) Isocitrate <=> Glyoxylate. Isocitrate <=> Succinate + Glyoxylate (R00479, EC 4.1.3.1). Catalysed by isocitrate/methylisocitrate lyase: AS19_28100.
(5) Acetyl-CoA + Glyoxylate <=> (S)-Malate. (S)-Malate + CoA <=> Acetyl-CoA + H2O + Glyoxylate (R00472, EC 2.3.3.9). Catalysed by malate synthase: AS19_13390.
(6) (S)-Malate <=> Oxaloacetate. Reaction R00342 (AS19_13200), as in step 10 of reaction sequence 3.

Reaction sequence 21:
(1) Glycerone phosphate <=> D-Glyceraldehyde 3-phosphate. D-Glyceraldehyde 3-phosphate <=> Glycerone phosphate (R01015, EC 5.3.1.1). Catalysed by triosephosphate isomerase (TIM): AS19_03360.
(2) D-Glyceraldehyde 3-phosphate <=> 3-Phospho-D-glyceroyl phosphate. D-Glyceraldehyde 3-phosphate + Orthophosphate + NAD+ <=> 3-Phospho-D-glyceroyl phosphate + NADH + H+ (R01061, EC 1.2.1.12). Catalysed by glyceraldehyde 3-phosphate dehydrogenase (phosphorylating): AS19_10970, AS19_18300, AS19_26740.
(3) 3-Phospho-D-glyceroyl phosphate <=> 3-Phospho-D-glycerate. ATP + 3-Phospho-D-glycerate <=> ADP + 3-Phospho-D-glyceroyl phosphate (R01512, EC 2.7.2.3). Catalysed by phosphoglycerate kinase: AS19_26730.
(4) 3-Phospho-D-glycerate <=> 2-Phospho-D-glycerate. 2-Phospho-D-glycerate <=> 3-Phospho-D-glycerate (R01518, EC 5.4.2.11). Catalysed by 2,3-bisphosphoglycerate-dependent phosphoglycerate mutase: AS19_18240.
(5) 2-Phospho-D-glycerate <=> Phosphoenolpyruvate. 2-Phospho-D-glycerate <=> Phosphoenolpyruvate + H2O (R00658, EC 4.2.1.11). Catalysed by enolase 1/2/3: AS19_12330.
(6) Phosphoenolpyruvate <=> Pyruvate. ATP + Pyruvate <=> ADP + Phosphoenolpyruvate (R00200, EC 2.7.1.40). Catalysed by pyruvate kinase: AS19_26810.

Reaction sequence 22:
(1) L-Aspartate <=> 4-Phospho-L-aspartate. Reaction R00480 (AS19_18510), as in step 1 of reaction sequence 9.
(2) 4-Phospho-L-aspartate <=> L-Aspartate 4-semialdehyde. Reaction R02291 (AS19_15140, AS19_15150), as in step 2 of reaction sequence 9.
(3) L-Aspartate 4-semialdehyde <=> L-Homoserine. L-Homoserine + NAD+ <=> L-Aspartate 4-semialdehyde + NADH + H+ (R01773, EC 1.1.1.3). Catalysed by homoserine dehydrogenase: AS19_08530. Alternatively: L-Homoserine + NADP+ <=> L-Aspartate 4-semialdehyde + NADPH + H+ (R01775, EC 1.1.1.3). Catalysed by homoserine dehydrogenase: AS19_08530.
(4) L-Homoserine <=> O-Phospho-L-homoserine. ATP + L-Homoserine <=> ADP + O-Phospho-L-homoserine (R01771, EC 2.7.1.39). Catalysed by phosphoserine / homoserine phosphotransferase: AS19_14840; homoserine kinase type II: AS19_00430.
(5) O-Phospho-L-homoserine <=> L-Threonine. O-Phospho-L-homoserine + H2O <=> L-Threonine + Orthophosphate (R01466, EC 4.2.3.1). Catalysed by threonine synthase: AS19_08540.

Reaction sequence 23:
(1) UDP <=> dUDP. Reaction R02018 (AS19_07320, AS19_07310), as in step 7 of reaction sequence 15.
(2) dUDP <=> dUTP. Reaction R02331 (AS19_19280), as in step 8 of reaction sequence 15.
(3) dUTP <=> dUMP. dUTP + H2O <=> dUMP + Diphosphate (R02100, EC 3.6.1.23). Catalysed by dUTP diphosphatase: AS19_02190.
(4) dUMP <=> dTMP. dUMP + 5,10-Methylenetetrahydrofolate <=> Dihydrofolate + dTMP (R02101, EC 2.1.1.45). Catalysed by thymidylate synthase: AS19_24070.
(5) dTMP <=> dTDP. ATP + dTMP <=> ADP + dTDP (R02094, EC 2.7.4.9). Catalysed by dTMP kinase: AS19_11400.
(6) dTDP <=> dTTP. ATP + dTDP <=> ADP + dTTP (R02093, EC 2.7.4.6). Catalysed by nucleoside-diphosphate kinase: AS19_19280.

Reaction sequence 24:
(1) L-Glutamate <=> N-Acetyl-L-glutamate. Acetyl-CoA + L-Glutamate <=> CoA + N-Acetyl-L-glutamate (R00259, EC 2.3.1.1). Catalysed by glutamate N-acetyltransferase / amino-acid N-acetyltransferase: AS19_06250; amino-acid N-acetyltransferase: AS19_23690.
(2) N-Acetyl-L-glutamate <=> N-Acetyl-L-glutamate 5-phosphate. ATP + N-Acetyl-L-glutamate <=> ADP + N-Acetyl-L-glutamate 5-phosphate (R02649, EC 2.7.2.8). Catalysed by acetylglutamate kinase: AS19_02170.
(3) N-Acetyl-L-glutamate 5-phosphate <=> N-Acetyl-L-glutamate 5-semialdehyde. N-Acetyl-L-glutamate 5-semialdehyde + Orthophosphate + NADP+ <=> N-Acetyl-L-glutamate 5-phosphate + NADPH + H+ (R03443, EC 1.2.1.38). Catalysed by N-acetyl-gamma-glutamyl-phosphate reductase: AS19_03710.
(4) N-Acetyl-L-glutamate 5-semialdehyde <=> N-Acetylornithine. N-Acetylornithine + 2-Oxoglutarate <=> N-Acetyl-L-glutamate 5-semialdehyde + L-Glutamate (R02283, EC 2.6.1.11). Catalysed by acetylornithine/N-succinyldiaminopimelate aminotransferase: AS19_07400.
(5) N-Acetylornithine <=> L-Ornithine. N-Acetylornithine + L-Glutamate <=> L-Ornithine + N-Acetyl-L-glutamate (R02282, EC 2.3.1.35). Catalysed by glutamate N-acetyltransferase / amino-acid N-acetyltransferase: AS19_06250.

Reaction sequence 25:
(1) IMP <=> Xanthosine 5'-phosphate. IMP + NAD+ + H2O <=> Xanthosine 5'-phosphate + NADH + H+ (R01130, EC 1.1.1.205). Catalysed by IMP dehydrogenase: AS19_19150.
(2) Xanthosine 5'-phosphate <=> GMP. ATP + Xanthosine 5'-phosphate + Ammonia <=> AMP + Diphosphate + GMP (R01230, EC 6.3.5.2). Catalysed by GMP synthase (glutamine-hydrolysing): AS19_00520, AS19_19080, AS19_19140. Alternatively: ATP + Xanthosine 5'-phosphate + L-Glutamine + H2O <=> AMP + Diphosphate + GMP + L-Glutamate (R01231, EC 6.3.5.2). Catalysed by GMP synthase (glutamine-hydrolysing): AS19_00520, AS19_19080, AS19_19140.
(3) GMP <=> GDP. ATP + GMP <=> ADP + GDP (R00332, EC 2.7.4.8). Catalysed by guanylate kinase: AS19_01840.
(4) GDP <=> GTP. ATP + GDP <=> ADP + GTP (R00330, EC 2.7.4.6). Catalysed by nucleoside-diphosphate kinase: AS19_19280.

Reaction sequence 26:
(1) UMP <=> UDP. ATP + UMP <=> ADP + UDP (R00158, EC 2.7.4.22). Catalysed by uridylate kinase: AS19_12140.
(2) UDP <=> UTP. ATP + UDP <=> ADP + UTP (R00156, EC 2.7.4.6). Catalysed by nucleoside-diphosphate kinase: AS19_19280.
(3) UTP <=> CTP. ATP + UTP + Ammonia <=> ADP + Orthophosphate + CTP (R00571, EC 6.3.4.2). Catalysed by CTP synthase: AS19_12310. Alternatively: ATP + UTP + L-Glutamine + H2O <=> ADP + Orthophosphate + CTP + L-Glutamate (R00573, EC 6.3.4.2). Catalysed by CTP synthase: AS19_12310.
(4) CTP <=> CDP. ATP + CDP <=> ADP + CTP (R00570, EC 2.7.4.6). Catalysed by nucleoside-diphosphate kinase: AS19_19280.

Reaction sequence 27:
(1) L-Aspartate <=> 4-Phospho-L-aspartate. Reaction R00480 (AS19_18510), as in step 1 of reaction sequence 9.
(2) 4-Phospho-L-aspartate <=> L-Aspartate 4-semialdehyde. Reaction R02291 (AS19_15140, AS19_15150), as in step 2 of reaction sequence 9.
(3) L-Aspartate 4-semialdehyde <=> L-2,4-Diaminobutanoate. L-Glutamate + L-Aspartate 4-semialdehyde <=> 2-Oxoglutarate + L-2,4-Diaminobutanoate (R06977, EC 2.6.1.76). Catalysed by diaminobutyrate-2-oxoglutarate transaminase: AS19_22040.
(4) L-2,4-Diaminobutanoate <=> N(gamma)-Acetyldiaminobutyrate. L-2,4-Diaminobutanoate + Acetyl-CoA <=> N(gamma)-Acetyldiaminobutyrate + CoA (R06978, EC 2.3.1.178). Catalysed by L-2,4-diaminobutyric acid acetyltransferase: AS19_22030.
(5) N(gamma)-Acetyldiaminobutyrate <=> Ectoine. N(gamma)-Acetyldiaminobutyrate <=> H2O + Ectoine (R06979, EC 4.2.1.108). Catalysed by L-ectoine synthase: AS19_22050.

Reaction sequence 28:
(1) L-Aspartate <=> Iminoaspartate. L-Aspartate + Oxygen <=> Iminoaspartate + Hydrogen peroxide (R00481, EC 1.4.3.16). Catalysed by L-aspartate oxidase: AS19_16960.
(2) Iminoaspartate <=> Quinolinate. Quinolinate + 2 H2O + Orthophosphate <=> Iminoaspartate + Glycerone phosphate (R04292, EC 2.5.1.72). Catalysed by quinolinate synthase: AS19_08170.
(3) Quinolinate <=> Nicotinate D-ribonucleotide. Nicotinate D-ribonucleotide + Diphosphate + CO2 <=> Quinolinate + 5-Phospho-alpha-D-ribose 1-diphosphate (R03348, EC 2.4.2.19). Catalysed by nicotinate-nucleotide pyrophosphorylase (carboxylating): AS19_06340.
(4) Nicotinate D-ribonucleotide <=> Deamino-NAD+. ATP + Nicotinate D-ribonucleotide <=> Diphosphate + Deamino-NAD+ (R03005, EC 2.7.7.18). Catalysed by nicotinate-nucleotide adenylyltransferase: AS19_20160.
(5) Deamino-NAD+ <=> NAD+. ATP + Deamino-NAD+ + L-Glutamine + H2O <=> AMP + Diphosphate + NAD+ + L-Glutamate (R00257, EC 6.3.5.1). Catalysed by NAD+ synthase (glutamine-hydrolysing): AS19_04890.

Reaction sequence 29:
(1) L-Valine <=> 3-Methyl-2-oxobutanoic acid. Reaction R01214 (AS19_23640), as in step 5 of reaction sequence 6.
(2) 3-Methyl-2-oxobutanoic acid <=> 2-Dehydropantoate. 5,10-Methylenetetrahydrofolate + 3-Methyl-2-oxobutanoic acid + H2O <=> Tetrahydrofolate + 2-Dehydropantoate (R01226, EC 2.1.2.11). Catalysed by 3-methyl-2-oxobutanoate hydroxymethyltransferase: AS19_03480.
(3) 2-Dehydropantoate <=> (R)-Pantoate. (R)-Pantoate + NADP+ <=> 2-Dehydropantoate + NADPH + H+ (R02472, EC 1.1.1.169). Catalysed by 2-dehydropantoate 2-reductase: AS19_06460, AS19_10290.
(4) New starting compound: L-Aspartate <=> beta-Alanine. L-Aspartate <=> beta-Alanine + CO2 (R00489, EC 4.1.1.11). Catalysed by aspartate 1-decarboxylase: AS19_03460.
(5) (R)-Pantoate + beta-Alanine <=> Pantothenate. ATP + (R)-Pantoate + beta-Alanine <=> AMP + Diphosphate + Pantothenate (R02473, EC 6.3.2.1). Catalysed by pantoate--beta-alanine ligase: AS19_03470.

Reaction sequence 30:
(1) D-Fructose 6-phosphate + D-Glyceraldehyde 3-phosphate <=> D-Erythrose 4-phosphate + D-Xylulose 5-phosphate (R01067, EC 2.2.1.1). Catalysed by transketolase: AS19_26750.
(2) D-Erythrose 4-phosphate + D-Fructose 6-phosphate <=> Sedoheptulose 7-phosphate + D-Glyceraldehyde 3-phosphate. Sedoheptulose 7-phosphate + D-Glyceraldehyde 3-phosphate <=> D-Erythrose 4-phosphate + D-Fructose 6-phosphate (R08575, EC 2.2.1.2). Catalysed by transaldolase: AS19_15650.
(3) Sedoheptulose 7-phosphate + D-Glyceraldehyde 3-phosphate <=> D-Ribose 5-phosphate + D-Xylulose 5-phosphate (R01641, EC 2.2.1.1). Catalysed by transketolase: AS19_26750.
(4) D-Xylulose 5-phosphate <=> D-Ribulose 5-phosphate. D-Ribulose 5-phosphate <=> D-Xylulose 5-phosphate (R01529, EC 5.1.3.1). Catalysed by ribulose-phosphate 3-epimerase: AS19_21060.
(5) D-Ribulose 5-phosphate <=> D-Ribose 5-phosphate. D-Ribose 5-phosphate <=> D-Ribulose 5-phosphate (R01056, EC 5.3.1.6). Catalysed by ribose 5-phosphate isomerase A: AS19_26660.

Reaction sequence 31:
(1) Pantothenate <=> D-4'-Phosphopantothenate. ATP + Pantothenate <=> ADP + D-4'-Phosphopantothenate (R03018, EC 2.7.1.33). Catalysed by type III pantothenate kinase: AS19_03820.
(2) D-4'-Phosphopantothenate <=> (R)-4'-Phosphopantothenoyl-L-cysteine. CTP + D-4'-Phosphopantothenate + L-Cysteine <=> CMP + Diphosphate + (R)-4'-Phosphopantothenoyl-L-cysteine (R04231, EC 6.3.2.5). Catalysed by phosphopantothenoylcysteine decarboxylase / phosphopantothenate---cysteine ligase: AS19_02200.
(3) (R)-4'-Phosphopantothenoyl-L-cysteine <=> Pantetheine 4'-phosphate. (R)-4'-Phosphopantothenoyl-L-cysteine <=> Pantetheine 4'-phosphate + CO2 (R03269, EC 4.1.1.36). Catalysed by phosphopantothenoylcysteine decarboxylase / phosphopantothenate---cysteine ligase: AS19_02200.
(4) Pantetheine 4'-phosphate <=> Dephospho-CoA. ATP + Pantetheine 4'-phosphate <=> Diphosphate + Dephospho-CoA (R03035, EC 2.7.7.3). Catalysed by pantetheine-phosphate adenylyltransferase: AS19_00830.
(5) Dephospho-CoA <=> CoA. ATP + Dephospho-CoA <=> ADP + CoA (R00130, EC 2.7.1.24). Catalysed by dephospho-CoA kinase: AS19_06280.

Reaction sequence 32:
(1) Pimeloyl-[acyl-carrier protein] <=> 8-Amino-7-oxononanoate. Pimeloyl-[acyl-carrier protein] + L-Alanine <=> 8-Amino-7-oxononanoate + Acyl-carrier protein + CO2 (R10124, EC 2.3.1.47). Catalysed by 8-amino-7-oxononanoate synthase: AS19_22740.
(2) New starting compound: Pimeloyl-CoA <=> 8-Amino-7-oxononanoate. Pimeloyl-CoA + L-Alanine <=> 8-Amino-7-oxononanoate + CoA + CO2 (R03210, EC 2.3.1.47). Catalysed by 8-amino-7-oxononanoate synthase: AS19_22740.
(3) 8-Amino-7-oxononanoate <=> 7,8-Diaminononanoate. S-Adenosyl-L-methionine + 8-Amino-7-oxononanoate <=> S-Adenosyl-4-methylthio-2-oxobutanoate + 7,8-Diaminononanoate (R03231, EC 2.6.1.62). Catalysed by adenosylmethionine---8-amino-7-oxononanoate aminotransferase: AS19_02650.
(4) 7,8-Diaminononanoate <=> Dethiobiotin. ATP + 7,8-Diaminononanoate + CO2 <=> ADP + Orthophosphate + Dethiobiotin (R03182, EC 6.3.3.3). Catalysed by dethiobiotin synthetase: AS19_22710.
(5) Dethiobiotin <=> Biotin. Dethiobiotin + Sulfur donor + 2 S-Adenosyl-L-methionine + 2 e- + 2 H+ <=> Biotin + 2 L-Methionine + 2 5'-Deoxyadenosine (R01078, EC 2.8.1.6). Catalysed by biotin synthase: AS19_22750.

Reaction sequence 33:
(1) GTP <=> (8S)-3',8-Cyclo-7,8-dihydroguanosine 5'-triphosphate. GTP + S-Adenosyl-L-methionine + Reduced acceptor <=> (8S)-3',8-Cyclo-7,8-dihydroguanosine 5'-triphosphate + 5'-Deoxyadenosine + L-Methionine + Acceptor (R09394, EC 4.1.99.22). Catalysed by GTP 3',8-cyclase: AS19_24250.
(2) (8S)-3',8-Cyclo-7,8-dihydroguanosine 5'-triphosphate <=> Precursor Z. (8S)-3',8-Cyclo-7,8-dihydroguanosine 5'-triphosphate + H2O <=> Precursor Z + Diphosphate (R11372, EC 4.6.1.17). Catalysed by cyclic pyranopterin monophosphate synthase: AS19_13490.
(3) Precursor Z <=> Molybdopterin. Precursor Z + 2 Thiocarboxy-[sulfur-carrier protein] <=> Molybdopterin + 2 Sulfur-carrier protein (R09395, EC 2.8.1.12). Catalysed by molybdopterin synthase catalytic subunit: AS19_13510.
(4) Molybdopterin <=> Adenylated molybdopterin. ATP + Molybdopterin <=> Diphosphate + Adenylated molybdopterin (R09726, EC 2.7.7.75). Catalysed by molybdopterin adenylyltransferase: AS19_24450.
(5) Adenylated molybdopterin <=> Molybdoenzyme molybdenum cofactor. Adenylated molybdopterin + Molybdate <=> Molybdoenzyme molybdenum cofactor + AMP + H2O (R09735, EC 2.10.1.1). Catalysed by molybdopterin molybdotransferase: AS19_24440.

Reaction sequence 34:
(1) IMP <=> N6-(1,2-Dicarboxyethyl)-AMP. GTP + IMP + L-Aspartate <=> GDP + Orthophosphate + N6-(1,2-Dicarboxyethyl)-AMP (R01135, EC 6.3.4.4). Catalysed by adenylosuccinate synthase: AS19_22510.
(2) N6-(1,2-Dicarboxyethyl)-AMP <=> AMP. N6-(1,2-Dicarboxyethyl)-AMP <=> Fumarate + AMP (R01083, EC 4.3.2.2). Catalysed by adenylosuccinate lyase: AS19_13450.
(3) AMP <=> ADP. ATP + AMP <=> 2 ADP (R00127, EC 2.7.4.3). Catalysed by adenylate kinase: AS19_08900.
(4) ADP <=> ATP. ATP + NDP <=> ADP + Nucleoside triphosphate (R00331, EC 2.7.4.6). Catalysed by nucleoside-diphosphate kinase: AS19_19280.

Reaction sequence 35:
(1) D-Ribulose 5-phosphate <=> D-Arabinose 5-phosphate. D-Arabinose 5-phosphate <=> D-Ribulose 5-phosphate (R01530, EC 5.3.1.13). Catalysed by arabinose-5-phosphate isomerase: AS19_05740.
(2) D-Arabinose 5-phosphate <=> 3-Deoxy-D-manno-octulosonate 8-phosphate. 3-Deoxy-D-manno-octulosonate 8-phosphate + Orthophosphate <=> Phosphoenolpyruvate + D-Arabinose 5-phosphate + H2O (R03254, EC 2.5.1.55). Catalysed by 2-dehydro-3-deoxyphosphooctonate aldolase (KDO 8-P synthase): AS19_12320.
(3) 3-Deoxy-D-manno-octulosonate 8-phosphate <=> 3-Deoxy-D-manno-octulosonate. 3-Deoxy-D-manno-octulosonate 8-phosphate + H2O <=> 3-Deoxy-D-manno-octulosonate + Orthophosphate (R03350, EC 3.1.3.45). Catalysed by 3-deoxy-D-manno-octulosonate 8-phosphate phosphatase (KDO 8-P phosphatase): AS19_05730.
(4) 3-Deoxy-D-manno-octulosonate <=> CMP-3-deoxy-D-manno-octulosonate. CTP + 3-Deoxy-D-manno-octulosonate <=> Diphosphate + CMP-3-deoxy-D-manno-octulosonate (R03351, EC 2.7.7.38). Catalysed by 3-deoxy-manno-octulosonate cytidylyltransferase (CMP-KDO synthetase): AS19_11230.

Reaction sequence 36:
(1) Sulfate <=> Adenylyl sulfate. ATP + Sulfate <=> Diphosphate + Adenylyl sulfate (R00529, EC 2.7.7.4). Catalysed by sulfate adenylyltransferase: AS19_07520.
(2) Adenylyl sulfate <=> 3'-Phosphoadenylyl sulfate. ATP + Adenylyl sulfate <=> ADP + 3'-Phosphoadenylyl sulfate (R00509, EC 2.7.1.25). Catalysed by adenylylsulfate kinase: AS19_09920.
(3) 3'-Phosphoadenylyl sulfate <=> Sulfite. Thioredoxin + 3'-Phosphoadenylyl sulfate <=> Thioredoxin disulfide + Sulfite + Adenosine 3',5'-bisphosphate (R02021, EC 1.8.4.8). Catalysed by phosphoadenosine phosphosulfate reductase: AS19_17410.
(4) Sulfite <=> Hydrogen sulfide. Hydrogen sulfide + 3 NADP+ + 3 H2O <=> Sulfite + 3 NADPH + 3 H+ (R00858, EC 1.8.1.2). Catalysed by sulfite reductase (NADPH) flavoprotein alpha-component: AS19_21720; sulfite reductase (NADPH) hemoprotein beta-component: AS19_12580.

Reaction sequence 37:
(1) Glycine + Lipoylprotein <=> [Protein]-S8-aminomethyldihydrolipoyllysine + CO2 (R03425, EC 1.4.4.2). Catalysed by glycine cleavage system P protein (glycine dehydrogenase) subunit 1: AS19_26500; glycine cleavage system P protein (glycine dehydrogenase) subunit 2: AS19_26490.
(2) [Protein]-S8-aminomethyldihydrolipoyllysine + Tetrahydrofolate <=> Dihydrolipoylprotein + 5,10-Methylenetetrahydrofolate + Ammonia (R04125, EC 2.1.2.10). Catalysed by glycine cleavage system T protein (aminomethyltransferase): AS19_26520.
(3) Dihydrolipoylprotein <=> Lipoylprotein. Dihydrolipoylprotein + NAD+ <=> Lipoylprotein + NADH + H+ (R03815, EC 1.8.1.4). Catalysed by dihydrolipoyl dehydrogenase: AS19_15450.
(4) From the substrate of step 2: Glycine + Tetrahydrofolate <=> Ammonia + 5,10-Methylenetetrahydrofolate. Glycine + Tetrahydrofolate + NAD+ <=> 5,10-Methylenetetrahydrofolate + Ammonia + CO2 + NADH + H+ (R01221, EC 1.4.1.27). Catalysed by glycine cleavage system P protein (glycine dehydrogenase) subunit 1: AS19_26500; glycine cleavage system P protein (glycine dehydrogenase) subunit 2: AS19_26490; dihydrolipoyl dehydrogenase: AS19_15450; glycine cleavage system T protein (aminomethyltransferase): AS19_26520; glycine cleavage system H protein: AS19_26510.

Reaction sequence 38:
(1) 3-Methyl-2-oxobutanoic acid + Acetyl-CoA <=> alpha-Isopropylmalate. alpha-Isopropylmalate + CoA <=> Acetyl-CoA + 3-Methyl-2-oxobutanoic acid + H2O (R01213, EC 2.3.3.13). Catalysed by 2-isopropylmalate synthase: AS19_06550, AS19_24980.
(2) alpha-Isopropylmalate => (2R,3S)-3-Isopropylmalate. alpha-Isopropylmalate <=> 2-Isopropylmaleate + H2O (R03968, EC 4.2.1.33). Catalysed by 3-isopropylmalate/(R)-2-methylmalate dehydratase large subunit: AS19_15190; 3-isopropylmalate/(R)-2-methylmalate dehydratase small subunit: AS19_15180. Then: (2R,3S)-3-Isopropylmalate <=> 2-Isopropylmaleate + H2O (R04001, EC 4.2.1.33). Catalysed by 3-isopropylmalate/(R)-2-methylmalate dehydratase large subunit: AS19_15190; 3-isopropylmalate/(R)-2-methylmalate dehydratase small subunit: AS19_15180.
(3) (2R,3S)-3-Isopropylmalate <=> 4-Methyl-2-oxopentanoate. (2R,3S)-3-Isopropylmalate + NAD+ <=> (2S)-2-Isopropyl-3-oxosuccinate + NADH + H+ (R04426, EC 1.1.1.85). Catalysed by 3-isopropylmalate dehydrogenase: AS19_15160. Then: 4-Methyl-2-oxopentanoate + CO2 <=> (2S)-2-Isopropyl-3-oxosuccinate (R01652). Non-enzymatic.

Reaction sequence 39 (genes listed for only part of it):
(1) Acetyl-CoA <=> Malonyl-CoA. ATP + Acetyl-CoA + HCO3- <=> ADP + Orthophosphate + Malonyl-CoA (R00742, EC 6.4.1.2). Catalysed by acetyl-CoA carboxylase, biotin carboxylase subunit: AS19_20740; acetyl-CoA carboxylase carboxyl transferase subunit alpha: AS19_12280; acetyl-CoA carboxylase carboxyl transferase subunit beta: AS19_15080; acetyl-CoA carboxylase biotin carboxyl carrier protein: AS19_20730.
(2) Malonyl-CoA <=> Malonyl-[acyl-carrier protein]. Malonyl-CoA + Acyl-carrier protein <=> CoA + Malonyl-[acyl-carrier protein] (R01626, EC 2.3.1.39). Catalysed by [acyl-carrier-protein] S-malonyltransferase: AS19_11340.
(3) From the substrate of step 1: Acetyl-CoA <=> Acetyl-[acyl-carrier protein]. Reaction R01624. No gene is listed for this step.
(4) Acetyl-[acyl-carrier protein] + Malonyl-[acyl-carrier protein] <=> Acetoacetyl-[acp]. Reaction R04355 (AS19_08840, AS19_11370), as in step 1 of reaction sequence 1.
Alternative to steps 3-4: Acetyl-CoA + Malonyl-[acyl-carrier protein] <=> Acetoacetyl-[acp]. Acetyl-CoA + Malonyl-[acyl-carrier protein] <=> Acetoacetyl-[acp] + CoA + CO2 (R10707, EC 2.3.1.180). Catalysed by acetoacetyl-[acyl-carrier protein] synthase: AS19_06640.

Reaction sequence 40:
(1) D-Glucose 1-phosphate <=> dTDP-glucose. dTTP + D-Glucose 1-phosphate <=> Diphosphate + dTDP-glucose (R02328, EC 2.7.7.24). Catalysed by glucose-1-phosphate thymidylyltransferase: AS19_09720.
(2) dTDP-glucose <=> dTDP-4-oxo-6-deoxy-D-glucose. dTDP-glucose <=> dTDP-4-oxo-6-deoxy-D-glucose + H2O (R06513, EC 4.2.1.46). Catalysed by dTDP-glucose 4,6-dehydratase: AS19_09700.
(3) dTDP-4-oxo-6-deoxy-D-glucose <=> dTDP-4-dehydro-beta-L-rhamnose (R06514, EC 5.1.3.13). Catalysed by dTDP-4-dehydrorhamnose 3,5-epimerase: AS19_09730.
(4) dTDP-4-dehydro-beta-L-rhamnose <=> dTDP-L-rhamnose. dTDP-L-rhamnose + NADP+ <=> dTDP-4-dehydro-beta-L-rhamnose + NADPH + H+ (R02777, EC 1.1.1.133). Catalysed by dTDP-4-dehydrorhamnose reductase: AS19_09710.

Reaction sequence 41:
(1) Octanoyl-[acp] <=> [Lipoyl-carrier protein E2]-N6-octanoyl-L-lysine. Octanoyl-[acp] + Lipoyl-carrier protein E2 <=> [Lipoyl-carrier protein E2]-N6-octanoyl-L-lysine + Acyl-carrier protein (R12427, EC 2.3.1.181). Catalysed by lipoyl(octanoyl) transferase: AS19_20270.
(2) [Lipoyl-carrier protein E2]-N6-octanoyl-L-lysine <=> Enzyme N6-(dihydrolipoyl)lysine. [Lipoyl-carrier protein E2]-N6-octanoyl-L-lysine + [Fe-S] cluster scaffold protein carrying a [4Fe-4S]2+ cluster + 2 S-Adenosyl-L-methionine + 2 Reduced [2Fe-2S] ferredoxin + 8 H+ <=> Enzyme N6-(dihydrolipoyl)lysine + [Fe-S] cluster scaffold protein + 2 Hydrogen sulfide + 4 Fe2+ + 2 L-Methionine + 2 5'-Deoxyadenosine + 2 Oxidized [2Fe-2S] ferredoxin (R12423, EC 2.8.1.8). Catalysed by lipoyl synthase: AS19_20280.
(3) From the substrate of step 1: Octanoyl-[acp] <=> [Glycine cleavage system H]-N6-octanoyl-L-lysine. Octanoyl-[acp] + Glycine cleavage system H <=> [Glycine cleavage system H]-N6-octanoyl-L-lysine + Acyl-carrier protein (R12428, EC 2.3.1.181). Catalysed by lipoyl(octanoyl) transferase: AS19_20270.
(4) [Glycine cleavage system H]-N6-octanoyl-L-lysine <=> Dihydrolipoylprotein. [Glycine cleavage system H]-N6-octanoyl-L-lysine + [Fe-S] cluster scaffold protein carrying a [4Fe-4S]2+ cluster + 2 S-Adenosyl-L-methionine + 2 Reduced [2Fe-2S] ferredoxin + 8 H+ <=> Dihydrolipoylprotein + [Fe-S] cluster scaffold protein + 2 Hydrogen sulfide + 4 Fe2+ + 2 L-Methionine + 2 5'-Deoxyadenosine + 2 Oxidized [2Fe-2S] ferredoxin (R12424, EC 2.8.1.8). Catalysed by lipoyl synthase: AS19_20280.

Reaction sequence 42:
(1) UDP-N-acetyl-alpha-D-glucosamine <=> UDP-N-acetyl-2-amino-2-deoxy-D-glucuronate. UDP-N-acetyl-alpha-D-glucosamine + 2 NAD+ + H2O <=> UDP-N-acetyl-2-amino-2-deoxy-D-glucuronate + 2 NADH + 2 H+ (R00421, EC 1.1.1.136). Catalysed by UDP-N-acetyl-D-glucosamine/UDP-N-acetyl-D-galactosamine dehydrogenase: AS19_09680.
(2) UDP-N-acetyl-2-amino-2-deoxy-D-glucuronate <=> UDP-N-acetyl-D-galactosaminuronic acid (R08706, EC 5.1.3.45). Catalysed by UDP-N-acetylglucosamine/UDP-N-acetyl-alpha-D-glucosaminouronate 4-epimerase: AS19_09690.
(3) From the substrate of step 1: UDP-N-acetyl-alpha-D-glucosamine <=> UDP-N-acetyl-D-galactosamine (R00418, EC 5.1.3.7). Catalysed by UDP-N-acetylglucosamine/UDP-N-acetyl-alpha-D-glucosaminouronate 4-epimerase: AS19_09690.
(4) UDP-N-acetyl-D-galactosamine <=> UDP-N-acetyl-D-galactosaminuronic acid. UDP-N-acetyl-D-galactosamine + 2 NAD+ + H2O <=> UDP-N-acetyl-D-galactosaminuronic acid + 2 NADH + 2 H+ (R06894, EC 1.1.1.-). Catalysed by UDP-N-acetyl-D-glucosamine/UDP-N-acetyl-D-galactosamine dehydrogenase: AS19_09680.

Reaction sequence 43:
(1) 1,6-Anhydro-N-acetyl-beta-muramate <=> N-Acetylmuramic acid 6-phosphate. ATP + 1,6-Anhydro-N-acetyl-beta-muramate + H2O <=> ADP + N-Acetylmuramic acid 6-phosphate (R12755, EC 2.7.1.170). Catalysed by anhydro-N-acetylmuramic acid kinase: AS19_03760.
(2) N-Acetylmuramic acid 6-phosphate <=> N-Acetylmuramate. N-Acetylmuramic acid 6-phosphate + H2O <=> N-Acetylmuramate + Orthophosphate (R11785, EC 3.1.3.105). Catalysed by N-acetyl-D-muramate 6-phosphate phosphatase: AS19_18090.
(3) N-Acetylmuramate <=> N-Acetylmuramic acid alpha-1-phosphate. N-Acetylmuramate + ATP <=> N-Acetylmuramic acid alpha-1-phosphate + ADP (R11024, EC 2.7.1.221). Catalysed by N-acetylmuramate 1-kinase: AS19_21080.
(4) N-Acetylmuramic acid alpha-1-phosphate <=> UDP-N-acetylmuramate. N-Acetylmuramic acid alpha-1-phosphate + UTP <=> UDP-N-acetylmuramate + Diphosphate (R11025, EC 2.7.7.99). Catalysed by N-acetyl-alpha-D-muramate 1-phosphate uridylyltransferase: AS19_21070.

Reaction sequence 44:
(1) 3-Phospho-D-glycerate <=> 3-Phosphonooxypyruvate. 3-Phospho-D-glycerate + NAD+ <=> 3-Phosphonooxypyruvate + NADH + H+ (R01513, EC 1.1.1.95). Catalysed by D-3-phosphoglycerate dehydrogenase / 2-oxoglutarate reductase: AS19_00710.
(2) 3-Phosphonooxypyruvate <=> O-Phospho-L-serine. O-Phospho-L-serine + 2-Oxoglutarate <=> 3-Phosphonooxypyruvate + L-Glutamate (R04173, EC 2.6.1.52). Catalysed by phosphoserine aminotransferase: AS19_18050.
(3) O-Phospho-L-serine <=> L-Serine. O-Phospho-L-serine + H2O <=> L-Serine + Orthophosphate (R00582, EC 3.1.3.3). Catalysed by phosphoserine phosphatase: AS19_25030; phosphoserine / homoserine phosphotransferase: AS19_14840.

Reaction sequence 45:
(1) L-Glutamate <=> L-Glutamyl 5-phosphate. ATP + L-Glutamate <=> ADP + L-Glutamyl 5-phosphate (R00239, EC 2.7.2.11). Catalysed by glutamate 5-kinase: AS19_04700.
(2) L-Glutamyl 5-phosphate <=> L-Glutamate 5-semialdehyde. L-Glutamate 5-semialdehyde + Orthophosphate + NADP+ <=> L-Glutamyl 5-phosphate + NADPH + H+ (R03313, EC 1.2.1.41). Catalysed by glutamate-5-semialdehyde dehydrogenase: AS19_20150.
(3) L-Glutamate 5-semialdehyde <=> (S)-1-Pyrroline-5-carboxylate. L-Glutamate 5-semialdehyde <=> (S)-1-Pyrroline-5-carboxylate + H2O (R03314). Non-enzymatic.
(4) (S)-1-Pyrroline-5-carboxylate <=> L-Proline. L-Proline + NADP+ <=> (S)-1-Pyrroline-5-carboxylate + NADPH + H+ (R01251, EC 1.5.1.2). Catalysed by pyrroline-5-carboxylate reductase: AS19_27260.

Reaction sequence 46:
(1) Nitrate <=> Nitrite. Nitrite + Acceptor + H2O <=> Nitrate + Reduced acceptor (R00798, EC 1.7.99.-). Catalysed by nitrate reductase / nitrite oxidoreductase, alpha subunit: AS19_05630; nitrate reductase / nitrite oxidoreductase, beta subunit: AS19_05620; assimilatory nitrate reductase catalytic subunit: AS19_11550; nitrate reductase gamma subunit: AS19_05600. Alternatively: Nitrate + Hydroquinone <=> Nitrite + Quinone + H2O (R09497, EC 1.7.5.1). Catalysed by nitrate reductase / nitrite oxidoreductase, alpha subunit: AS19_05630; nitrate reductase / nitrite oxidoreductase, beta subunit: AS19_05620; nitrate reductase gamma subunit: AS19_05600.
(2) Nitrite <=> Ammonia. Ammonia + 3 NAD+ + 2 H2O <=> Nitrite + 3 NADH + 3 H+ (R00787, EC 1.7.1.15, 1.7.1.4). Catalysed by nitrite reductase (NADH) large subunit: AS19_11520; nitrite reductase (NADH) small subunit: AS19_11530; nitrite reductase [NAD(P)H] large subunit: AS19_11540.

Reaction sequence 47:
(1) Phosphatidate <=> CDP-diacylglycerol. CTP + Phosphatidate <=> Diphosphate + CDP-diacylglycerol (R01799, EC 2.7.7.41). Catalysed by phosphatidate cytidylyltransferase: AS19_12170.
(2) CDP-diacylglycerol <=> Phosphatidylserine. CDP-diacylglycerol + L-Serine <=> CMP + Phosphatidylserine (R01800, EC 2.7.8.8). Catalysed by CDP-diacylglycerol---serine O-phosphatidyltransferase: AS19_05010.
(3) Phosphatidylserine <=> Phosphatidylethanolamine. Phosphatidylserine <=> Phosphatidylethanolamine + CO2 (R02055, EC 4.1.1.65). Catalysed by phosphatidylserine decarboxylase: AS19_22680.

Reaction sequence 48:
(1) Carbamoyl phosphate + L-Ornithine <=> L-Citrulline. Carbamoyl phosphate + L-Ornithine <=> Orthophosphate + L-Citrulline (R01398, EC 2.1.3.3). Catalysed by ornithine carbamoyltransferase: AS19_07390.
(2) L-Citrulline + L-Aspartate <=> N-(L-Arginino)succinate. ATP + L-Citrulline + L-Aspartate <=> AMP + Diphosphate + N-(L-Arginino)succinate (R01954, EC 6.3.4.5). Catalysed by argininosuccinate synthase: AS19_07460.
(3) N-(L-Arginino)succinate <=> L-Arginine + Fumarate. N-(L-Arginino)succinate <=> Fumarate + L-Arginine (R01086, EC 4.3.2.1). Catalysed by argininosuccinate lyase: AS19_23890.

Reaction sequence 49:
(1) D-Fructose 6-phosphate <=> D-Mannose 6-phosphate. D-Mannose 6-phosphate <=> D-Fructose 6-phosphate (R00772, EC 5.3.1.8). Catalysed by mannose-1-phosphate guanylyltransferase / mannose-6-phosphate isomerase: AS19_04090.
(2) D-Mannose 6-phosphate <=> D-Mannose 1-phosphate (R01818, EC 5.4.2.8). Catalysed by phosphomannomutase / phosphoglucomutase: AS19_02180, AS19_09990.
(3) D-Mannose 1-phosphate <=> GDP-mannose. GTP + D-Mannose 1-phosphate <=> Diphosphate + GDP-mannose (R00885, EC 2.7.7.13). Catalysed by mannose-1-phosphate guanylyltransferase / mannose-6-phosphate isomerase: AS19_04090.

Reaction sequence 50:
(1) L-Serine <=> O-Acetyl-L-serine. L-Serine + Acetyl-CoA <=> O-Acetyl-L-serine + CoA (R00586, EC 2.3.1.30). Catalysed by serine O-acetyltransferase: AS19_05280.
(2) O-Acetyl-L-serine + Hydrogen sulfide <=> L-Cysteine. O-Acetyl-L-serine + Hydrogen sulfide <=> L-Cysteine + Acetate (R00897, EC 2.5.1.47). Catalysed by cysteine synthase: AS19_10880.

Reaction sequence 51:
(1) L-Glutamate <=> gamma-L-Glutamyl-L-cysteine. ATP + L-Glutamate + L-Cysteine <=> ADP + Orthophosphate + gamma-L-Glutamyl-L-cysteine (R00894, EC 6.3.2.2). Catalysed by glutamate---cysteine ligase: AS19_02720.
(2) gamma-L-Glutamyl-L-cysteine <=> Glutathione. ATP + gamma-L-Glutamyl-L-cysteine + Glycine <=> ADP + Orthophosphate + Glutathione (R00497, EC 6.3.2.3). Catalysed by glutathione synthase: AS19_01120.

Reaction sequence 52 (genes listed for only part of it):
(1) CO2 + D-Ribulose 1,5-bisphosphate <=> 3-Phospho-D-glycerate. Reaction R00024. No gene is listed for this step.

Name of this pathway: Metabolic pathways - Alcanivorax sp. NBRC 101098
KEGG pathway aln01100
